One subsystem of EMBL GEMs Afipia birgiae 34632, a genome-scale metabolic model of Afipia birgiae 34632: 4 reactions and 1 gene.
The model file names no subsystems; reactions are grouped by the subsystem or pathway that their identifiers have in BiGG, VMH, KEGG or MetaCyc, so a group may be only a fragment of its pathway.

1. FMN dependent monooxygenase  butanesulfonate
   O2 + Butanesulfonate + Flavin mononucleotide reduced → Butanal + FMN + H+ + H2O + Sulfite  (cytosol)

2. Sulfite reductase  NADPH2, EC 1.8.1.2
   4 H+ + 3 NADPH + Sulfite → 3 H2O + Hydrogen sulfide + 3 NADP+  (cytosol)
   Genes: WP_019197094.1

3. FMN dependent monooxygenase  hexanesulfonate
   O2 + Flavin mononucleotide reduced + Hexanesulfonate → FMN + H+ + H2O + Sulfite + Hexanal  (cytosol)

4. FMN dependent monooxygenase  taurine
   O2 + Taurine + Flavin mononucleotide reduced → FMN + H+ + H2O + Sulfite + Aminoacetaldehyde  (cytosol)

Subsystem: Phosphate and sulfur